. (ModelSEED/MicrobiomeNotebooks): Pyrimidine metabolism
Organism: Subdoligranulum variabile DSM 15176
55 reactions and 34 genes.
The model file names no subsystems; reactions are grouped by the subsystem or pathway that their identifiers have in BiGG, VMH, KEGG or MetaCyc, so a group may be only a fragment of its pathway.

1. ATP:CMP phosphotransferase (rxn00364_c0), EC 2.7.4.14, 2.7.4.25
   ATP + CMP + H+ <=> ADP + CDP  (cytosol)
   Genes: LNLACP_03950 or LNLACP_07795 or LNLACP_09635

2. ATP:CDP phosphotransferase (rxn00409_c0), EC 2.7.4.6
   ATP + CDP => ADP + CTP  (cytosol)

3. 2'-Deoxyuridine 5'-triphosphate:oxydized-thioredoxin 2'-oxidoreductase (rxn05235_c0), EC 1.17.4.2
   CTP + trdrd => H2O + dCTP + trdox  (cytosol)
   Genes: LNLACP_04915

4. dCTP:cytidine 5'-phosphotransferase (rxn01705_c0), EC 2.7.1.48
   dCTP + Cytidine <=> CMP + H+ + dCDP  (cytosol)
   Genes: LNLACP_08000 or LNLACP_12780 or LNLACP_13700

5. ATP:dCMP phosphotransferase (rxn01219_c0), EC 2.7.4.14, 2.7.4.25
   ATP + H+ + dCMP <=> ADP + dCDP  (cytosol)
   Genes: LNLACP_03950 or LNLACP_07795 or LNLACP_09635

6. dCTP:uridine 5'-phosphotransferase (rxn01674_c0), EC 2.7.1.48
   H+ + UMP + dCDP => Uridine + dCTP  (cytosol)
   Genes: LNLACP_08000 or LNLACP_12780 or LNLACP_13700

7. dATP:uridine 5'-phosphotransferase (rxn01129_c0), EC 2.7.1.48
   dATP + Uridine <=> H+ + UMP + dADP  (cytosol)
   Genes: LNLACP_08000 or LNLACP_12780 or LNLACP_13700

8. Uridine 5'-monophosphate phosphohydrolase (rxn00708_c0), EC 3.1.3.5
   H2O + UMP => Phosphate + Uridine  (cytosol)
   Genes: LNLACP_13330

9. dTTP:uridine 5'-phosphotransferase (rxn01516_c0), EC 2.7.1.48
   Uridine + TTP => H+ + UMP + dTDP  (cytosol)
   Genes: LNLACP_08000 or LNLACP_12780 or LNLACP_13700

10. dGTP:uridine 5'-phosphotransferase (rxn01370_c0), EC 2.7.1.48
   dGTP + Uridine <=> H+ + UMP + dGDP  (cytosol)
   Genes: LNLACP_08000 or LNLACP_12780 or LNLACP_13700

11. ATP:UMP phosphotransferase (rxn00119_c0), EC 2.7.4.14, 2.7.4.22, 2.7.4.4
   ATP + H+ + UMP <=> ADP + UDP  (cytosol)
   Genes: LNLACP_13565

12. dUTP:uridine 5'-phosphotransferase (rxn01679_c0), EC 2.7.1.48
   H+ + UMP + dUDP => Uridine + dUTP  (cytosol)
   Genes: LNLACP_08000 or LNLACP_12780 or LNLACP_13700

13. UTP:uridine 5'-phosphotransferase (rxn00712_c0), EC 2.7.1.48
   UTP + Uridine => UDP + H+ + UMP  (cytosol)
   Genes: LNLACP_08000 or LNLACP_12780 or LNLACP_13700

14. ITP:uridine 5'-phosphotransferase (rxn00715_c0), EC 2.7.1.48
   H+ + IDP + UMP => ITP + Uridine  (cytosol)
   Genes: LNLACP_08000 or LNLACP_12780 or LNLACP_13700

15. ITP:cytidine 5'-phosphotransferase (rxn00707_c0), EC 2.7.1.48
   ITP + Cytidine <=> CMP + H+ + IDP  (cytosol)
   Genes: LNLACP_08000 or LNLACP_12780 or LNLACP_13700

16. Uridine:phosphate alpha-D-ribosyltransferase (rxn01366_c0), EC 2.4.2.2, 2.4.2.3
   Phosphate + Uridine <=> Uracil + Ribose 1-phosphate  (cytosol)
   Genes: LNLACP_00875

17. UMP:diphosphate phospho-alpha-D-ribosyltransferase (rxn00711_c0), EC 2.4.2.9
   Uracil + PRPP => PPi + H+ + UMP  (cytosol)
   Genes: LNLACP_11515

18. deoxyuridine:orthophosphate 2-deoxy-D-ribosyltransferase (rxn01799_c0), EC 2.4.2.1, 2.4.2.23, 2.4.2.3
   Phosphate + Deoxyuridine <=> Uracil + deoxyribose-1-phosphate  (cytosol)
   Genes: LNLACP_00910 or LNLACP_13525 or LNLACP_00875

19. thymidine:phosphate deoxy-alpha-D-ribosyltransferase (rxn01146_c0), EC 2.4.2.2, 2.4.2.4
   Phosphate + Thymidine <=> Thymine + deoxyribose-1-phosphate  (cytosol)
   Genes: LNLACP_00875

20. Cytidine:orthophosphate alpha-D-ribosyltransferase (rxn01648_c0), EC 2.4.2.2
   Phosphate + Cytidine <=> Cytosine + Ribose 1-phosphate  (cytosol)
   Genes: LNLACP_00875

21. GTP:uridine 5'-phosphotransferase (rxn00713_c0), EC 2.7.1.48
   GTP + Uridine => GDP + H+ + UMP  (cytosol)
   Genes: LNLACP_08000 or LNLACP_12780 or LNLACP_13700

22. dUTP:cytidine 5'-phosphotransferase (rxn01706_c0), EC 2.7.1.48
   dUTP + Cytidine <=> CMP + H+ + dUDP  (cytosol)
   Genes: LNLACP_08000 or LNLACP_12780 or LNLACP_13700

23. ATP:dUMP phosphotransferase (rxn01517_c0), EC 2.7.4.4, 2.7.4.9
   ATP + H+ + dUMP <=> ADP + dUDP  (cytosol)
   Genes: LNLACP_14040

24. dUTP nucleotidohydrolase (rxn01519_c0), EC 3.6.1.19, 3.6.1.23
   H2O + dUTP => PPi + 2 H+ + dUMP  (cytosol)
   Genes: LNLACP_02920

25. 2'-Deoxyuridine 5'-monophosphate phosphohydrolase (rxn01521_c0), EC 3.1.3.5
   H2O + dUMP => Phosphate + Deoxyuridine  (cytosol)
   Genes: LNLACP_13330

26. ATP:deoxyuridine 5'-phosphotransferase (rxn01518_c0), EC 2.7.1.21
   ATP + Deoxyuridine => ADP + H+ + dUMP  (cytosol)
   Genes: LNLACP_00810

27. RXN-8850 (rxn37797_c0), EC 2.1.1.148
   NADPH + H+ + 5-10-Methylenetetrahydrofolate + dUMP <=> NADP + Tetrahydrofolate + dTMP  (cytosol)
   Genes: LNLACP_14035

28. Thymidylate 5'-phosphohydrolase (rxn01145_c0), EC 3.1.3.35, 3.1.3.5
   H2O + dTMP => Phosphate + Thymidine  (cytosol)
   Genes: LNLACP_13330

29. ATP:thymidine 5'-phosphotransferase (rxn01143_c0), EC 2.7.1.21
   ATP + Thymidine => ADP + H+ + dTMP  (cytosol)
   Genes: LNLACP_00810

30. ATP:dTMP phosphotransferase (rxn01513_c0), EC 2.7.4.12, 2.7.4.13, 2.7.4.9
   ATP + H+ + dTMP <=> ADP + dTDP  (cytosol)
   Genes: LNLACP_14040

31. ATP:dTDP phosphotransferase (rxn01512_c0), EC 2.7.4.6
   ATP + dTDP => ADP + TTP  (cytosol)

32. dTTP:cytidine 5'-phosphotransferase (rxn01515_c0), EC 2.7.1.48
   TTP + Cytidine => CMP + H+ + dTDP  (cytosol)
   Genes: LNLACP_08000 or LNLACP_12780 or LNLACP_13700

33. CTP diphosphohydrolase (diphosphate-forming) (rxn00367_c0), EC 3.6.1.-, 3.6.1.65, 3.6.1.8
   H2O + CTP => PPi + CMP + 2 H+  (cytosol)
   Genes: LNLACP_13710

34. CTP aminohydrolase (rxn00407_c0), EC 3.5.4.13
   H2O + CTP + H+ => NH3 + UTP  (cytosol)

35. Uridine triphosphate pyrophosphohydrolase (rxn00463_c0), EC 3.6.1.19, 3.6.1.8
   H2O + UTP => PPi + 2 H+ + UMP  (cytosol)
   Genes: LNLACP_13710

36. UTP:L-glutamine amido-ligase (ADP-forming) (rxn00412_c0), EC 6.3.4.2
   H2O + ATP + L-Glutamine + UTP => ADP + Phosphate + L-Glutamate + CTP + 2 H+  (cytosol)
   Genes: LNLACP_05205

37. 2'-Deoxyuridine 5'-triphosphate:oxydized-thioredoxin 2'-oxidoreductase (rxn05236_c0), EC 1.17.4.2
   UTP + trdrd => H2O + dUTP + trdox  (cytosol)
   Genes: LNLACP_04915

38. UTP:ammonia ligase(ADP-forming) (rxn00410_c0), EC 6.3.4.2
   ATP + NH3 + UTP => ADP + Phosphate + CTP + 2 H+  (cytosol)
   Genes: LNLACP_05205

39. UTP:cytidine 5'-phosphotransferase (rxn00368_c0), EC 2.7.1.48
   UTP + Cytidine => UDP + CMP + H+  (cytosol)
   Genes: LNLACP_08000 or LNLACP_12780 or LNLACP_13700

40. 2'-Deoxycytidine 5'-monophosphate phosphohydrolase (rxn01218_c0), EC 3.1.3.-, 3.1.3.5
   H2O + dCMP => Phosphate + Deoxycytidine  (cytosol)
   Genes: LNLACP_13330

41. Deoxycytidine aminohydrolase (rxn01800_c0), EC 3.5.4.14, 3.5.4.5
   H2O + H+ + Deoxycytidine => NH3 + Deoxyuridine  (cytosol)
   Genes: LNLACP_00905 or LNLACP_12785

42. dCMP aminohydrolase (rxn01217_c0), EC 3.5.4.12
   H2O + H+ + dCMP => NH3 + dUMP  (cytosol)
   Genes: LNLACP_12785

43. (S)-Dihydroorotate amidohydrolase (rxn01465_c0), EC 3.5.2.3
   H2O + S-Dihydroorotate <=> H+ + N-Carbamoyl-L-aspartate  (cytosol)
   Genes: LNLACP_01750

44. Cytidine-5'-monophosphate phosphohydrolase (rxn00363_c0), EC 3.1.3.5, 3.1.3.91
   H2O + CMP => Phosphate + Cytidine  (cytosol)
   Genes: LNLACP_13330

45. GTP:cytidine 5'-phosphotransferase (rxn00369_c0), EC 2.7.1.-, 2.7.1.48
   GTP + Cytidine => GDP + CMP + H+  (cytosol)
   Genes: LNLACP_08000 or LNLACP_12780 or LNLACP_13700

46. ATP:cytidine 5'-phosphotransferase (rxn00365_c0), EC 2.7.1.-, 2.7.1.213, 2.7.1.48
   ATP + Cytidine => ADP + CMP + H+  (cytosol)
   Genes: LNLACP_08000 or LNLACP_12780 or LNLACP_13700

47. dATP:cytidine 5'-phosphotransferase (rxn01128_c0), EC 2.7.1.48
   dATP + Cytidine => CMP + H+ + dADP  (cytosol)
   Genes: LNLACP_08000 or LNLACP_12780 or LNLACP_13700

48. dGTP:cytidine 5'-phosphotransferase (rxn01510_c0), EC 2.7.1.48
   dGTP + Cytidine => CMP + H+ + dGDP  (cytosol)
   Genes: LNLACP_08000 or LNLACP_12780 or LNLACP_13700

49. Cytidine aminohydrolase (rxn01368_c0), EC 3.5.4.5
   H2O + H+ + Cytidine => NH3 + Uridine  (cytosol)
   Genes: LNLACP_00905 or LNLACP_12785

50. hydrogen-carbonate:L-glutamine amido-ligase (ADP-forming, carbamate-phosphorylating) (rxn00414_c0), EC 6.3.5.5
   H2O + 2 ATP + L-Glutamine + H2CO3 => 2 ADP + Phosphate + L-Glutamate + 2 H+ + Carbamoylphosphate  (cytosol)
   Genes: LNLACP_01720 and LNLACP_01725

51. Carbamoyl-phosphate:L-aspartate carbamoyltransferase (rxn01018_c0), EC 2.1.3.2
   L-Aspartate + Carbamoylphosphate => Phosphate + H+ + N-Carbamoyl-L-aspartate  (cytosol)
   Genes: LNLACP_01530 or LNLACP_01535

52. (S)-dihydroorotate:NAD+ oxidoreductase (rxn01361_c0), EC 1.3.1.14, 1.3.3.2
   NAD + S-Dihydroorotate <=> NADH + H+ + Orotate  (cytosol)
   Genes: LNLACP_01735

53. Orotidine-5'-phosphate:diphosphate phospho-alpha-D-ribosyl-transferase (rxn01362_c0), EC 2.4.2.10
   PRPP + Orotate => PPi + H+ + Orotidylic acid  (cytosol)
   Genes: LNLACP_01730 or LNLACP_13405

54. orotidine-5'-phosphate carboxy-lyase (UMP-forming) (rxn00710_c0), EC 4.1.1.23
   H+ + Orotidylic acid => CO2 + UMP  (cytosol)
   Genes: LNLACP_01745

55. NADPH:oxidized-thioredoxin oxidoreductase (rxn05289_c0), EC 1.6.4.5, 1.8.1.9
   NADP + trdrd => NADPH + H+ + trdox  (cytosol)
   Genes: LNLACP_04640 or LNLACP_06630 or LNLACP_07835 or LNLACP_08980

Genes: LNLACP_03950, LNLACP_07795, LNLACP_09635, LNLACP_08000, LNLACP_12780, LNLACP_13700, LNLACP_13330, LNLACP_04915, LNLACP_01745, LNLACP_12785, LNLACP_01730, LNLACP_13405, LNLACP_01750, LNLACP_13710, LNLACP_00875, LNLACP_00810, LNLACP_11515, LNLACP_05205, LNLACP_01530, LNLACP_01535, LNLACP_01720, LNLACP_01725, LNLACP_01735, LNLACP_14040, LNLACP_00905, LNLACP_13565, LNLACP_00910, LNLACP_13525, LNLACP_02920, LNLACP_04640, LNLACP_06630, LNLACP_07835, LNLACP_08980, LNLACP_14035